One subsystem of filtered-Reactions.tbl (DriesClose/Validation-PaRMMoSaHN), a genome-scale metabolic model of an organism or community that the file does not name: 23 reactions and 6 genes.

reaction | equation | compartment | EC | gene rule | PMID
2-phospho-D-glycerate hydro-lyase (phosphoenolpyruvate-forming) | 2-Phospho-D-glycerate <=> H2O + Phosphoenolpyruvate | cytosol | 4.2.1.11 | MAHDIM_02005 or MAHDIM_03710 | -
ATP:pyruvate 2-O-phosphotransferase | H+ + ADP + Phosphoenolpyruvate => Pyruvate + ATP | cytosol | 2.7.1.40 | MAHDIM_07585 | -
GTP:pyruvate 2-O-phosphotransferase | H+ + Phosphoenolpyruvate + GDP => Pyruvate + GTP | cytosol | 2.7.1.40 | MAHDIM_07585 | -
CTP:pyruvate 2-O-phosphotransferase | H+ + Phosphoenolpyruvate + CDP => Pyruvate + CTP | cytosol | 2.7.1.40 | MAHDIM_07585 | -
UTP:pyruvate 2-O-phosphotransferase | H+ + UDP + Phosphoenolpyruvate => Pyruvate + UTP | cytosol | 2.7.1.40 | MAHDIM_07585 | -
ITP:pyruvate 2-O-phosphotransferase | H+ + Phosphoenolpyruvate + IDP => Pyruvate + ITP | cytosol | 2.7.1.40 | MAHDIM_07585 | -
dATP:pyruvate 2-O-phosphotransferase | H+ + Phosphoenolpyruvate + dADP => Pyruvate + dATP | cytosol | 2.7.1.40 | MAHDIM_07585 | -
dGTP:pyruvate 2-O-phosphotransferase | H+ + Phosphoenolpyruvate + dGDP => Pyruvate + dGTP | cytosol | 2.7.1.40 | MAHDIM_07585 | -
NTP:pyruvate O2-phosphotransferase | H+ + Phosphoenolpyruvate + NDP => Pyruvate + NTP | cytosol | 2.7.1.40 | MAHDIM_07585 | -
3-Phospho-D-erythronate hydro-lyase | 3-Phospho-D-erythronate <=> H2O + Phosphoenol-4-deoxy-3-tetrulosonate | cytosol | 4.2.1.11 | MAHDIM_02005 or MAHDIM_03710 | -
Ribulose Phosphate 3 Epimerase | L-ribulose-5-phosphate <=> L-Xylulose 5-phosphate | cytosol | 5.1.3.1 | MAHDIM_11200 | -
D-ribose-5-phosphate aldose-ketose-isomerase | ribose-5-phosphate <=> D-Ribulose5-phosphate | cytosol | 5.3.1.6 | MAHDIM_12650 | -
D-Ribulose-5-phosphate 3-epimerase | D-Ribulose5-phosphate <=> D-Xylulose5-phosphate | cytosol | 5.1.3.1 | MAHDIM_11200 | -
D-Fructose 6-phosphate:D-glyceraldehyde-3-phosphate glycolaldehyde transferase | D-fructose-6-phosphate + Glyceraldehyde3-phosphate <=> D-Xylulose5-phosphate + D-Erythrose4-phosphate | cytosol | 2.2.1.1 | MAHDIM_09155 | -
Sedoheptulose-7-phosphate:D-glyceraldehyde-3-phosphate glycolaldehyde transferase | Glyceraldehyde3-phosphate + Sedoheptulose7-phosphate <=> ribose-5-phosphate + D-Xylulose5-phosphate | cytosol | 2.2.1.1 | MAHDIM_09155 | -
sedoheptulose-7-phosphate:D-glyceraldehyde-3-phosphate glycolaldehydetransferase | ribose-5-phosphate + Aminofructose 6-phosphate <=> Sedoheptulose7-phosphate + Iminoerythrose 4-phosphate | cytosol | 2.2.1.1 | MAHDIM_09155 | -
D-Sedoheptulose-7-phosphate:thiamin diphosphate glycolaldehydetransferase | TPP + Sedoheptulose7-phosphate <=> ribose-5-phosphate + 2-(1,2-Dihydroxyethyl)-TPP | cytosol | 2.2.1.1 | MAHDIM_09155 | -
D-xylulose-5-phosphate:thiamin diphosphate glycolaldehydetransferase | TPP + D-Xylulose5-phosphate <=> Glyceraldehyde3-phosphate + 2-(1,2-Dihydroxyethyl)-TPP | cytosol | 2.2.1.1 | MAHDIM_09155 | -
Sedoheptulose-7-phosphate:D-glyceraldehyde-3-phosphate glycolaldehyde transferase | Glyceraldehyde3-phosphate + Sedoheptulose7-phosphate <=> D-Xylulose5-phosphate + alpha-D-Ribose 5-phosphate | cytosol | 2.2.1.1 | MAHDIM_09155 | -
beta-D-Fructose 6-phosphate:D-glyceraldehyde-3-phosphate glycolaldehyde transferase | Glyceraldehyde3-phosphate + 6-O-phosphonato-beta-D-fructofuranose <=> D-Xylulose5-phosphate + D-Erythrose4-phosphate | cytosol | 2.2.1.1 | MAHDIM_09155 | -
D-ribose-5-phosphate aldose-ketose-isomerase | alpha-D-Ribose 5-phosphate <=> D-Ribulose5-phosphate | cytosol | 5.3.1.6 | MAHDIM_12650 | -
sedoheptulose-7-phosphate:D-glyceraldehyde-3-phosphate glycolaldehydetransferase | Aminofructose 6-phosphate + alpha-D-Ribose 5-phosphate <=> Sedoheptulose7-phosphate + Iminoerythrose 4-phosphate | cytosol | 2.2.1.1 | MAHDIM_09155 | -
D-Sedoheptulose-7-phosphate:thiamin diphosphate glycolaldehydetransferase | TPP + Sedoheptulose7-phosphate <=> 2-(1,2-Dihydroxyethyl)-TPP + alpha-D-Ribose 5-phosphate | cytosol | 2.2.1.1 | MAHDIM_09155 | -

Subsystem: Rubisco shunt